Cell Envelope Biosynthesis in Escherichia coli (genome 562.48222)
Subsystem of BiGGr 562_48222, a genome-scale metabolic model of Escherichia coli (genome 562.48222). It holds 54 reactions and 40 genes.
The model file names no subsystems; reactions are grouped by the subsystem or pathway that their identifiers have in BiGG, VMH, KEGG or MetaCyc, so a group may be only a fragment of its pathway.

reaction | equation | compartment | EC | gene rule | PMID
PGAMT: phosphoglucosamine mutase | alpha-D-glucosamine 1-phosphate(1-) <-> alpha-D-glucosamine 6-phosphate(1-) | cytosol | 5.4.2.10 | KNGDIPHN_00541 | -
GLUR: glutamate racemase | D-glutamate(1-) <-> L-glutamate(1-) | cytosol | 5.1.1.3 | KNGDIPHN_04526 | -
G1PACT: glucosamine-1-phosphate N-acetyltransferase | acetyl-CoA(4-) + alpha-D-glucosamine 1-phosphate(1-) -> N-acetyl-alpha-D-glucosamine 1-phosphate(2-) + coenzyme A(4-) + hydron | cytosol | 2.3.1.157, 2.3.1.4 | KNGDIPHN_04782 | -
UAGDP: UDP-N-acetylglucosamine diphosphorylase | N-acetyl-alpha-D-glucosamine 1-phosphate(2-) + hydron + UTP(4-) -> diphosphate(3-) + UDP-N-acetyl-alpha-D-glucosamine(2-) | cytosol | 2.7.7.23 | KNGDIPHN_04782 | -
UAG2E: UDP-N-acetylglucosamine 2-epimerase | UDP-N-acetyl-alpha-D-glucosamine(2-) <-> UDP-N-acetyl-alpha-D-mannosamine(2-) | cytosol | 5.1.3.14 | KNGDIPHN_04732 | -
UACMAMO: UDP-N-acetyl-D-mannosamine oxidoreductase | H2O + 2 NAD(1-) + UDP-N-acetyl-alpha-D-mannosamine(2-) -> 3 hydron + 2 NADH(2-) + UDP-N-acetyl-alpha-D-mannosaminouronate(3-) | cytosol | 1.1.1.336 | KNGDIPHN_04731 | -
GOFUCR: GDP-4-oxo-L-fucose reductase | GDP-4-dehydro-6-deoxy-alpha-D-mannose(2-) + hydron + NADPH(4-) -> GDP-beta-L-fucose(2-) + NADP(3-) | cytosol | 1.1.1.271 | KNGDIPHN_01716 | -
G1PTT: glucose-1-phosphate thymidylyltransferase | dTTP(4-) + D-glucopyranose 1-phosphate(2-) + hydron -> dTDP-alpha-D-glucose(2-) + diphosphate(3-) | cytosol | 2.7.7.24 | KNGDIPHN_01729 or KNGDIPHN_04729 | -
TDPGDH: dTDPglucose 4,6-dehydratase | dTDP-alpha-D-glucose(2-) -> dTDP-4-dehydro-6-deoxy-alpha-D-glucose(2-) + H2O | cytosol | 4.2.1.46 | KNGDIPHN_04730 or KNGDIPHN_01727 | -
TDPDRE: dTDP-4-dehydrorhamnose 3,5-epimerase | dTDP-4-dehydro-6-deoxy-alpha-D-glucose(2-) -> dTDP-4-dehydro-beta-L-rhamnose(2-) | cytosol | 5.1.3.13 | GAP | -
TDPDRR: dTDP-4-dehydrorhamnose reductase | dTDP-4-dehydro-beta-L-rhamnose(2-) + hydron + NADPH(4-) -> dTDP-6-deoxy-beta-L-mannose(2-) + NADP(3-) | cytosol | 1.1.1.133 | KNGDIPHN_01728 | -
UAPGR: UDP-N-acetylenolpyruvoylglucosamine reductase | hydron + NADPH(4-) + UDP-N-acetyl-3-O-(1-carboxylatovinyl)-alpha-D-glucosamine(3-) -> NADP(3-) + UDP-N-acetyl-alpha-D-muramate(3-) | cytosol | 1.3.1.98 | KNGDIPHN_04520 | -
UAMAS: UDP-N-acetylmuramoyl-L-alanine synthetase | L-alanine + ATP(4-) + UDP-N-acetyl-alpha-D-muramate(3-) -> ADP(3-) + hydron + phosphate + UDP-N-acetylmuramoyl-L-alaninate(3-) | cytosol | 6.3.2.8 | KNGDIPHN_03898 | -
ALAALAr: D-alanine-D-alanine ligase (reversible) | 2 D-alanine + ATP(4-) <-> ADP(3-) + D-alanyl-D-alanine zwitterion + hydron + phosphate | cytosol | 6.3.2.4 | KNGDIPHN_03604 or KNGDIPHN_03897 | -
UGMDDS: UDP-N-acetylmuramoyl-L-alanyl-D-glutamyl-meso-2,6-diaminopimeloyl-D-alanyl-D-alanine synthetase | D-alanyl-D-alanine zwitterion + ATP(4-) + UDP-N-acetyl-alpha-D-muramoyl-L-alanyl-D-gamma-glutamyl-meso-2,6-diaminoheptanedioate(4-) -> ADP(3-) + hydron + phosphate + UDP-N-acetylmuramoyl-L-alanyl-gamma-D-glutamyl-meso-2,6-diaminopimeloyl-D-alanyl-D-alaninate(4-) | cytosol | 6.3.2.10 | KNGDIPHN_03903 | -
GALUi: UTP-glucose-1-phosphate uridylyltransferase (irreversible) | D-glucopyranose 1-phosphate(2-) + hydron + UTP(4-) -> diphosphate(3-) + UDP-alpha-D-glucose(2-) | cytosol | 2.7.7.64, 2.7.7.9 | KNGDIPHN_01726 | -
UDPGD: UDPglucose 6-dehydrogenase | H2O + 2 NAD(1-) + UDP-alpha-D-glucose(2-) -> 3 hydron + 2 NADH(2-) + UDP-alpha-D-glucuronate(3-) | cytosol | 1.1.1.22 | KNGDIPHN_00777 | -
MAN1PT2: mannose-1-phosphate guanylyltransferase (GDP) | GDP(3-) + hydron + alpha-D-mannose 1-phosphate(2-) -> GDP-alpha-D-mannose(2-) + phosphate | cytosol | 2.7.7.22 | KNGDIPHN_01719 | -
GDPMNH: GDP-mannose mannosyl hydrolase | GDP-alpha-D-mannose(2-) + H2O -> GDP(3-) + hydron + D-mannopyranose | cytosol | - | KNGDIPHN_01717 | -
GDPMNP: GDP-mannose phyrophosphatase | GDP-alpha-D-mannose(2-) + H2O -> guanosine 5'-monophosphate(2-) + 2 hydron + alpha-D-mannose 1-phosphate(2-) | cytosol | 3.6.1.-, 3.6.1.21 | KNGDIPHN_01330 | -
UDPGPT: undecaprenyl-phosphate glucose phosphotransferase | ditrans,polycis-undecaprenyl phosphate(2-) + UDP-alpha-D-glucose(2-) <-> alpha-D-glucosyl ditrans,polycis-undecaprenyl diphosphate(2-) + uridine 5'-monophosphate(2-) | cytosol | - | KNGDIPHN_01721 | -
PAPPT3: phospho-N-acetylmuramoyl-pentapeptide-transferase (meso-2,6-diaminopimelate) | ditrans,polycis-undecaprenyl phosphate(2-) + UDP-N-acetylmuramoyl-L-alanyl-gamma-D-glutamyl-meso-2,6-diaminopimeloyl-D-alanyl-D-alaninate(4-) -> undecaprenyldiphospho-N-acetylmuramoyl-L-alanyl-D-gamma-glutamyl-meso-2,6-diaminopimeloyl-D-alanyl-D-alanine(4-) + uridine 5'-monophosphate(2-) | cytosol | 2.7.8.13 | KNGDIPHN_03902 | -
UAGPT3: UDP-N-acetylglucosamine-N-acetylmuramyl-(pentapeptide)pyrophosphoryl-undecaprenol N-acetylglucosamine transferase | UDP-N-acetyl-alpha-D-glucosamine(2-) + undecaprenyldiphospho-N-acetylmuramoyl-L-alanyl-D-gamma-glutamyl-meso-2,6-diaminopimeloyl-D-alanyl-D-alanine(4-) -> hydron + undecaprenyldiphospho-N-acetyl-(N-acetylglucosaminyl)muramoyl-L-alanyl-D-gamma-glutamyl-meso-2,6-diaminopimeloyl-D-alanyl-D-alanine(4-) + UDP(3-) | cytosol | 2.4.1.227 | KNGDIPHN_03899 | -
UAMAGS: UDP-N-acetylmuramoyl-L-alanyl-D-glutamate synthetase | ATP(4-) + D-glutamate(1-) + UDP-N-acetylmuramoyl-L-alaninate(3-) -> ADP(3-) + hydron + phosphate + UDP-N-acetyl-alpha-D-muramoyl-L-alanyl-D-glutamate(4-) | cytosol | 6.3.2.9 | KNGDIPHN_03901 | -
UAAGDS: UDP-N-acetylmuramoyl-L-alanyl-D-glutamyl-meso-2,6-diaminopimelate synthetase | meso-2,6-diaminopimelic acid dizwitterion + ATP(4-) + UDP-N-acetyl-alpha-D-muramoyl-L-alanyl-D-glutamate(4-) -> ADP(3-) + hydron + phosphate + UDP-N-acetyl-alpha-D-muramoyl-L-alanyl-D-gamma-glutamyl-meso-2,6-diaminoheptanedioate(4-) | cytosol | 6.3.2.13 | KNGDIPHN_03904 | -
ACMAMUT: UDP-N-acetyl-D-mannosaminuronic acid transferase | UDP-N-acetyl-alpha-D-mannosaminouronate(3-) + N-acetyl-alpha-D-glucosaminyl-1-diphospho-ditrans,polycis-undecaprenol(2-) -> hydron + UDP(3-) + beta-D-ManNAcA-(1->4)-alpha-D-GlcNAc-1-diphospho-ditrans,polycis-undecaprenol(3-) | cytosol | 2.4.1.180 | KNGDIPHN_04723 | -
ACGAMT: UDP-N-acetylglucosamine:undecaprenylphosphate N-acetylglucosamine -1-phosphate transferase | UDP-N-acetyl-alpha-D-glucosamine(2-) + ditrans,polycis-undecaprenyl phosphate(2-) -> uridine 5'-monophosphate(2-) + N-acetyl-alpha-D-glucosaminyl-1-diphospho-ditrans,polycis-undecaprenol(2-) | cytosol | - | KNGDIPHN_04734 | -
FACOAL160t2pp: fatty-acid-CoA ligase (hexadecanoate transport via vectoral Co-A coupling) | ATP(4-) [cytosol] + coenzyme A(4-) [cytosol] + hydron [periplasm] + hexadecanoate [periplasm] -> adenosine 5'-monophosphate(2-) [cytosol] + hydron [cytosol] + palmitoyl-CoA(4-) [cytosol] + diphosphate(3-) [cytosol] | several | - | KNGDIPHN_02165 or KNGDIPHN_02069 | -
FACOAE160: fatty-acid-CoA thioesterase (hexadecanoate) | H2O + palmitoyl-CoA(4-) -> coenzyme A(4-) + hydron + hexadecanoate | cytosol | 3.1.2.2, 3.1.2.22 | KNGDIPHN_03534 | -
FACOAL180t2pp: fatty-acid-CoA ligase (octadecanoate transport via vectoral Co-A coupling) | ATP(4-) [cytosol] + coenzyme A(4-) [cytosol] + hydron [periplasm] + octadecanoate [periplasm] -> adenosine 5'-monophosphate(2-) [cytosol] + hydron [cytosol] + diphosphate(3-) [cytosol] + stearoyl-CoA(4-) [cytosol] | several | - | KNGDIPHN_02165 or KNGDIPHN_02069 | -
FACOAE180: fatty-acid-CoA thioesterase (octadecanoate) | H2O + stearoyl-CoA(4-) -> coenzyme A(4-) + hydron + octadecanoate | cytosol | 3.1.2.2 | KNGDIPHN_03534 | -
FACOAL80t2pp: fatty-acid-CoA ligase (octanoate transport via vectoral Co-A coupling) | ATP(4-) [cytosol] + coenzyme A(4-) [cytosol] + hydron [periplasm] + octanoate [periplasm] -> adenosine 5'-monophosphate(2-) [cytosol] + hydron [cytosol] + octanoyl-CoA(4-) [cytosol] + diphosphate(3-) [cytosol] | several | - | KNGDIPHN_02069 or KNGDIPHN_02165 | -
FACOAE80: fatty-acid-CoA thioesterase (octanoate) | H2O + octanoyl-CoA(4-) -> coenzyme A(4-) + hydron + octanoate | cytosol | - | KNGDIPHN_03534 | -
FACOAL60t2pp: fatty-acid-CoA ligase (hexanoate transport via vectoral Co-A coupling) | ATP(4-) [cytosol] + coenzyme A(4-) [cytosol] + hydron [periplasm] + hexanoate [periplasm] -> adenosine 5'-monophosphate(2-) [cytosol] + hydron [cytosol] + hexanoyl-CoA(4-) [cytosol] + diphosphate(3-) [cytosol] | several | - | KNGDIPHN_02069 or KNGDIPHN_02165 | -
FACOAE60: fatty-acid-CoA thioesterase (hexanoate) | H2O + hexanoyl-CoA(4-) -> coenzyme A(4-) + hydron + hexanoate | cytosol | - | KNGDIPHN_03534 | -
FACOAL100t2pp: fatty-acid-CoA ligase (decanoate transport via vectoral Co-A coupling) | ATP(4-) [cytosol] + coenzyme A(4-) [cytosol] + decanoate [periplasm] + hydron [periplasm] -> adenosine 5'-monophosphate(2-) [cytosol] + decanoyl-CoA(4-) [cytosol] + hydron [cytosol] + diphosphate(3-) [cytosol] | several | - | KNGDIPHN_02069 or KNGDIPHN_02165 | -
FACOAE100: fatty-acid-CoA thioesterase (decanoate) | decanoyl-CoA(4-) + H2O -> coenzyme A(4-) + decanoate + hydron | cytosol | 3.1.2.2 | KNGDIPHN_03534 | -
FACOAL120t2pp: fatty-acid-CoA ligase (dodecanoate transport via vectoral Co-A coupling) | ATP(4-) [cytosol] + coenzyme A(4-) [cytosol] + dodecanoate [periplasm] + hydron [periplasm] -> adenosine 5'-monophosphate(2-) [cytosol] + lauroyl-CoA(4-) [cytosol] + hydron [cytosol] + diphosphate(3-) [cytosol] | several | - | KNGDIPHN_02165 or KNGDIPHN_02069 | -
FACOAE120: fatty-acid-CoA thioesterase (dodecanoate) | lauroyl-CoA(4-) + H2O -> coenzyme A(4-) + dodecanoate + hydron | cytosol | 3.1.2.2 | KNGDIPHN_03534 | -
FACOAL140t2pp: fatty-acid-CoA ligase (tetradecanoate transport via vectoral Co-A coupling) | ATP(4-) [cytosol] + coenzyme A(4-) [cytosol] + hydron [periplasm] + tetradecanoate [periplasm] -> adenosine 5'-monophosphate(2-) [cytosol] + hydron [cytosol] + diphosphate(3-) [cytosol] + myristoyl-CoA(4-) [cytosol] | several | - | KNGDIPHN_02165 or KNGDIPHN_02069 | -
FACOAE140: fatty-acid-CoA thioesterase (tetradecanoate) | H2O + myristoyl-CoA(4-) -> coenzyme A(4-) + hydron + tetradecanoate | cytosol | 3.1.2.2 | KNGDIPHN_03534 | -
FACOAL181t2pp: fatty-acid-CoA ligase (octadecenoate transport via vectoral Co-A coupling) | ATP(4-) [cytosol] + coenzyme A(4-) [cytosol] + hydron [periplasm] + oleate [periplasm] -> adenosine 5'-monophosphate(2-) [cytosol] + hydron [cytosol] + oleoyl-CoA(4-) [cytosol] + diphosphate(3-) [cytosol] | several | - | KNGDIPHN_02069 or KNGDIPHN_02165 | -
FACOAE181: fatty-acid-CoA thioesterase (octadecenoate) | H2O + oleoyl-CoA(4-) -> coenzyme A(4-) + hydron + oleate | cytosol | - | KNGDIPHN_03534 | -
FACOAL141t2pp: fatty-acid-CoA ligase (tetradecenoate transport via vectoral Co-A coupling) | ATP(4-) [cytosol] + coenzyme A(4-) [cytosol] + hydron [periplasm] + myristoleate [periplasm] -> adenosine 5'-monophosphate(2-) [cytosol] + hydron [cytosol] + diphosphate(3-) [cytosol] + (9Z)-myristoleoyl-CoA(4-) [cytosol] | several | - | KNGDIPHN_02165 or KNGDIPHN_02069 | -
FACOAE141: fatty-acid-CoA thioesterase (tetradecenoate) | H2O + (9Z)-myristoleoyl-CoA(4-) -> coenzyme A(4-) + hydron + myristoleate | cytosol | - | KNGDIPHN_03534 | -
FACOAL161t2pp: fatty-acid-CoA ligase (hexadecenoate transport via vectoral Co-A coupling) | ATP(4-) [cytosol] + coenzyme A(4-) [cytosol] + hydron [periplasm] + palmitoleate [periplasm] -> adenosine 5'-monophosphate(2-) [cytosol] + hydron [cytosol] + palmitoleoyl-CoA(4-) [cytosol] + diphosphate(3-) [cytosol] | several | - | KNGDIPHN_02069 or KNGDIPHN_02165 | -
FACOAE161: fatty-acid-CoA thioesterase (hexadecenoate) | H2O + palmitoleoyl-CoA(4-) -> coenzyme A(4-) + hydron + palmitoleate | cytosol | - | KNGDIPHN_03534 | -
GF6PTA: glutamine-fructose-6-phosphate transaminase | beta-D-fructofuranose 6-phosphate(2-) + L-glutamine -> alpha-D-glucosamine 6-phosphate(1-) + L-glutamate(1-) | cytosol | 2.6.1.16 | KNGDIPHN_04783 | -
ETHAAL: Ethanolamine ammonia-lyase | ethanolaminium(1+) -> acetaldehyde + ammonium | cytosol | 4.3.1.7 | KNGDIPHN_01347 and KNGDIPHN_01348 | -
MI1PP: myo-inositol 1-phosphatase | H2O + 1D-myo-inositol 1-phosphate(2-) -> myo-inositol + phosphate | cytosol | 3.1.3.25 | KNGDIPHN_01270 | -
UDCPDP: undecaprenyl-diphosphatase | H2O + ditrans,polycis-undecaprenyl diphosphate(3-) -> hydron + phosphate + ditrans,polycis-undecaprenyl phosphate(2-) | cytosol | - | KNGDIPHN_03166 or KNGDIPHN_02467 or KNGDIPHN_00653 | -
UDCPDPpp: undecaprenyl-diphosphatase (periplasm) | H2O + ditrans,polycis-undecaprenyl diphosphate(3-) -> hydron + phosphate + ditrans,polycis-undecaprenyl phosphate(2-) | periplasm | - | KNGDIPHN_02467 or KNGDIPHN_00653 or KNGDIPHN_03166 | -
KDUI: 5-keto-4-deoxyuronate isomerase | 5-dehydro-4-deoxy-D-glucuronate -> 3-deoxy-D-glycero-hexo-2,5-diulosonate | cytosol | - | KNGDIPHN_00969 | -
UDPGALM: UDPgalactopyranose mutase | UDP-alpha-D-galactose(2-) -> UDP-alpha-D-galactofuranose(2-) | cytosol | 5.4.99.9 | GAP | -